Citric Acid Cycle in an organism or community that the file does not name
Subsystem of ML_bin_5_pep (JianfengLiu1/Biohydrogen_GEMs_iMeta), a genome-scale metabolic model of an organism or community that the file does not name. It holds 8 reactions and 6 genes.
The model file names no subsystems; reactions are grouped by the subsystem or pathway that their identifiers have in BiGG, VMH, KEGG or MetaCyc, so a group may be only a fragment of its pathway.

- Fumarate + H2O <-> L-Malate in the cytosol. Fumarase (EC 4.2.1.2), encoded by ML_bin_5_GM000145 or ML_bin_5_GM001390.
- L-Malate + NAD+ <-> H+ + NADH + Oxaloacetate in the cytosol. Malate dehydrogenase (EC 1.1.1.299, 1.1.1.37), encoded by ML_bin_5_GM001051.
- Acetyl-CoA + H2O + Oxaloacetate -> Citrate + CoA + H+ in the cytosol. Citrate synthase (EC 2.3.3.1, 2.3.3.16, 2.3.3.3), encoded by ML_bin_5_GM000993.
- Citrate <-> Isocitrate in the cytosol. Aconitate hydratase (EC 4.2.1.3), encoded by ML_bin_5_GM000225.
- Cis-Aconitate + H2O <-> Isocitrate in the cytosol. Aconitase (half-reaction B, Isocitrate hydro-lyase) (EC 4.2.1.3), encoded by ML_bin_5_GM000225.
- Isocitrate + NADP+ <-> 2-Oxoglutarate + CO2 + NADPH in the cytosol. Isocitrate dehydrogenase (NADP) (EC 1.1.1.42), no gene assigned.
- 2-Oxoglutarate + CoA + NAD+ -> CO2 + NADH + Succinyl-CoA in the cytosol. 2-Oxogluterate dehydrogenase (EC 1.2.1.52, 1.2.4.2, 1.8.1.4, 2.3.1.61), encoded by ML_bin_5_GM000589.
- Citrate <-> Cis-Aconitate + H2O in the cytosol. Aconitase (half-reaction A, Citrate hydro-lyase) (EC 4.2.1.3), encoded by ML_bin_5_GM000225.

Genes: ML_bin_5_GM000225, ML_bin_5_GM000589, ML_bin_5_GM000993, ML_bin_5_GM000145, ML_bin_5_GM001390, ML_bin_5_GM001051